A KEGG organism pathway
Organism: Xanthomonas sp. CPBF 426 (Prokaryotes > Bacteria > other Gammaproteobacteria > Xanthomonas)
Genes are placed on KEGG's reference pathway by orthology. The organism may not use every step.
Only part of this genome's gene assignments is listed here.

## Genes
* rnc (XSP_001359): ribonuclease III [K03685; EC 3.1.26.3]
* orn (XSP_002202): oligoribonuclease [K13288; EC 3.1.-.-]

This pathway is Ribosome biogenesis in eukaryotes - Xanthomonas sp. CPBF 426.
KEGG pathway xaz03008
Class: Genetic Information Processing > Translation
